One subsystem of v4.1.2 (Halion1/dFBA-Y.lipo), a genome-scale metabolic model of Yarrowia lipolytica: 54 reactions and 30 genes.

reaction | equation | compartment | EC | gene rule | PMID
2-methylcitrate synthase | H2O + oxaloacetate + propionyl-CoA → 2-methylcitrate + CoA + H+ | mitochondrion | 2.3.3.1 | YALI0E00638g or YALI0E02684g | 16332871
2-oxo-4-methyl-3-carboxypentanoate decarboxylation | (2S)-2-isopropyl-3-oxosuccinate + H+ → 4-methyl-2-oxopentanoate + CO2 | mitochondrion | 2.6.1.42 | YALI0D01265g | -
leucine transaminase | 2-oxoglutarate + L-leucine ⇌ 4-methyl-2-oxopentanoate + L-glutamate | mitochondrion | 2.6.1.42 | YALI0D01265g | 8798704
acteylornithine transaminase | 2-acetamido-5-oxopentanoate + L-glutamate → 2-oxoglutarate + N(2)-acetyl-L-ornithine | mitochondrion | 2.6.1.11 | YALI0D22847g | -
isoleucine transaminase | 2-oxoglutarate + L-isoleucine ⇌ (S)-3-methyl-2-oxopentanoate + L-glutamate | mitochondrion | 2.6.1.42 | YALI0D01265g | 8798704
aspartate transaminase | L-glutamate + oxaloacetate → 2-oxoglutarate + L-aspartate | mitochondrion | 2.6.1.1 | YALI0B02178g or YALI0F29337g | 1482685
L-alanine transaminase | 2-oxoglutarate + L-alanine ⇌ L-glutamate + pyruvate | mitochondrion | 2.6.1.2 | YALI0D06325g | -
N-acteylglutamate synthase | acetyl-CoA + L-glutamate → CoA + H+ + N-acetyl-L-glutamate | mitochondrion | 2.3.1.1, 2.3.1.35 | YALI0E13057g | -
acetylglutamate kinase | ATP + N-acetyl-L-glutamate → ADP + N-acetyl-L-gamma-glutamyl phosphate | mitochondrion | 1.2.1.38, 2.7.2.8 | YALI0B17666g | -
N-acetyl-g-glutamyl-phosphate reductase | H+ + N-acetyl-L-gamma-glutamyl phosphate + NADPH → 2-acetamido-5-oxopentanoate + NADP(+) + phosphate | mitochondrion | 1.2.1.38, 2.7.2.8 | YALI0B17666g | -
isocitrate dehydrogenase | isocitrate + NADP(+) → 2-oxoglutarate + CO2 + NADPH | mitochondrion | 1.1.1.42 | YALI0F04095g | 1989987, 8099357
L-erythro-4-hydroxyglutamate:2-oxoglutarate aminotransferase | 2-oxoglutarate + erythro-4-hydroxy-L-glutamic acid → L-glutamate + 4-hydroxy-2-oxoglutarate | mitochondrion | 2.6.1.1 | YALI0B02178g or YALI0F29337g | -
ornithine transacetylase | L-glutamate + N(2)-acetyl-L-ornithine → N-acetyl-L-glutamate + ornithine | mitochondrion | 2.3.1.1, 2.3.1.35 | YALI0E13057g | -
valine transaminase, mitochondiral | 2-oxoglutarate + L-valine ⇌ 3-methyl-2-oxobutanoate + L-glutamate | mitochondrion | 2.6.1.42 | YALI0D01265g | 9748245
2-isopropylmalate synthase | 3-methyl-2-oxobutanoate + acetyl-CoA + H2O → CoA + H+ + 2-isopropylmalate | mitochondrion | 2.3.3.13 | YALI0B07447g | 6090272
homocitrate synthase | 2-oxoglutarate + acetyl-CoA + H2O → CoA + H+ + homocitrate | mitochondrion | 2.3.3.14 | YALI0F31075g | -
2-methylcitrate dehydratase | homocitrate ⇌ but-1-ene-1,2,4-tricarboxylic acid + H2O | mitochondrion | 4.2.1.36 | YALI0E02728g | 5908136
homoacontinate hydratase | but-1-ene-1,2,4-tricarboxylic acid + H2O ⇌ homoisocitrate | mitochondrion | 4.2.1.36 | YALI0E02728g | 2507177
homoisocitrate dehydrogenase | homoisocitrate + NAD → 2-oxoadipic acid + CO2 + H+ + NADH | mitochondrion | 1.1.1.87 | YALI0D10593g | 10714900
2-aceto-2-hydroxybutanoate synthase | 2-oxobutanoate + H+ + pyruvate → (S)-2-acetyl-2-hydroxybutanoate + CO2 | mitochondrion | 2.2.1.6 | YALI0C00253g or (YALI0C09636g and YALI0C00253g) | 8972574
ketol-acid reductoisomerase (2-aceto-2-hydroxybutanoate) | (S)-2-acetyl-2-hydroxybutanoate + H+ + NADPH → (2R,3R)-2,3-dihydroxy-3-methylpentanoate + NADP(+) | mitochondrion | 1.1.1.86 | YALI0D03135g | 3027658
dihydroxy-acid dehydratase (2,3-dihydroxy-3-methylpentanoate) | (2R,3R)-2,3-dihydroxy-3-methylpentanoate → (S)-3-methyl-2-oxopentanoate + H2O | mitochondrion | 4.2.1.9 | YALI0C23408g | 14576278
acetolactate synthase | H+ + 2 pyruvate → 2-acetyllactic acid + CO2 | mitochondrion | 2.2.1.6 | YALI0C00253g or (YALI0C09636g and YALI0C00253g) | 8972574
acetohydroxy acid isomeroreductase | 2-acetyllactic acid + H+ + NADPH → (R)-2,3-dihydroxy-3-methylbutanoate + NADP(+) | mitochondrion | 1.1.1.86 | YALI0D03135g | 8972574
dihydroxy-acid dehydratase (2,3-dihydroxy-3-methylbutanoate) | (R)-2,3-dihydroxy-3-methylbutanoate → 3-methyl-2-oxobutanoate + H2O | mitochondrion | 4.2.1.9 | YALI0C23408g | 14576278
3-isopropylmalate dehydratase | (2R,3S)-3-isopropylmalate ⇌ 2-isopropylmaleic acid + H2O | cytoplasm | 4.2.1.33 | YALI0B01364g | 3071717
2-isopropylmalate hydratase | 2-isopropylmaleic acid + H2O ⇌ 2-isopropylmalate | cytoplasm | 4.2.1.33 | YALI0B01364g | 3071717
3-isopropylmalate dehydrogenase | (2R,3S)-3-isopropylmalate + NAD → (2S)-2-isopropyl-3-oxosuccinate + H+ + NADH | cytoplasm | 1.1.1.85 | YALI0C00407g | 6297759
2-oxo-4-methyl-3-carboxypentanoate decarboxylation | (2S)-2-isopropyl-3-oxosuccinate + H+ → 4-methyl-2-oxopentanoate + CO2 | cytoplasm | 2.6.1.42 | YALI0F19910g | -
leucine transaminase | 2-oxoglutarate + L-leucine ⇌ 4-methyl-2-oxopentanoate + L-glutamate | cytoplasm | 2.6.1.42 | YALI0F19910g | 9748245
2-aminoadipate transaminase | 2-oxoadipic acid + L-glutamate ⇌ 2-oxoglutarate + L-2-aminoadipate | cytoplasm | 2.6.1.39, 2.6.1.57, 2.6.1.7 | YALI0E08360g or YALI0E20977g or YALI0E28787g | 10714900, 19342587
aspartate transaminase | 2-oxoglutarate + L-aspartate ⇌ L-glutamate + oxaloacetate | cytoplasm | 2.6.1.1 | YALI0B02178g or YALI0F29337g | 1859361
isoleucine transaminase | 2-oxoglutarate + L-isoleucine ⇌ (S)-3-methyl-2-oxopentanoate + L-glutamate | cytoplasm | 2.6.1.42 | YALI0F19910g | 8798704
phenylalanine transaminase | 2-oxoglutarate + L-phenylalanine ⇌ keto-phenylpyruvate + L-glutamate | cytoplasm | 2.6.1.39, 2.6.1.57 | YALI0E20977g | 9491082, 9491083
tyrosine transaminase | 3-(4-hydroxyphenyl)pyruvate + L-glutamate ⇌ 2-oxoglutarate + L-tyrosine | cytoplasm | 2.6.1.39, 2.6.1.57 | YALI0E20977g | 9491082, 9491083
L-erythro-4-hydroxyglutamate:2-oxoglutarate aminotransferase | 2-oxoglutarate + erythro-4-hydroxy-L-glutamic acid → L-glutamate + 4-hydroxy-2-oxoglutarate | cytoplasm | 2.6.1.1 | YALI0B02178g or YALI0F29337g | -
valine transaminase | 2-oxoglutarate + L-valine ⇌ 3-methyl-2-oxobutanoate + L-glutamate | cytoplasm | 2.6.1.42 | YALI0F19910g | 9748245
2-isopropylmalate synthase | 3-methyl-2-oxobutanoate + acetyl-CoA + H2O → 2-isopropylmalate + CoA + H+ | cytoplasm | 2.3.3.13 | YALI0B07447g | 6090272
tryptophan transaminase | 2-oxoglutarate + L-tryptophan → indole-3-pyruvate + L-glutamate | cytoplasm | 2.6.1.39, 2.6.1.57 | YALI0E20977g | 9491082, 9491083
aspartate kinase | ATP + L-aspartate → 4-phospho-L-aspartate + ADP | cytoplasm | 2.7.2.4 | YALI0D11704g | 9315655
aspartate-semialdehyde dehydrogenase | 4-phospho-L-aspartate + H+ + NADPH → L-aspartate 4-semialdehyde + NADP(+) + phosphate | cytoplasm | 1.2.1.11 | YALI0D13596g | 2570346
isocitrate dehydrogenase (NADP) | isocitrate + NADP(+) → 2-oxoglutarate + CO2 + NADPH | cytoplasm | 1.1.1.42 | YALI0F04095g | 9175438
citrate synthase | acetyl-CoA + H2O + oxaloacetate → citrate + CoA + H+ | mitochondrion | 2.3.3.1 | YALI0E00638g or YALI0E02684g | 9140965
citrate to cis-aconitate(3-) | citrate ⇌ cis-aconitate + H2O | mitochondrion | 4.2.1.3 | YALI0D09361g or YALI0E14949g | 21623372
cis-aconitate(3-) to isocitrate | cis-aconitate + H2O ⇌ isocitrate | mitochondrion | 4.2.1.3 | YALI0D09361g or YALI0E14949g | 21623372
isocitrate dehydrogenase (NAD+) | isocitrate + NAD → 2-oxoglutarate + CO2 + NADH | mitochondrion | 1.1.1.41 | YALI0D06303g or (YALI0E05137g and YALI0D06303g) or YALI0E05137g | 1644826
citrate to cis-aconitate(3-), cytoplasmic | citrate ⇌ cis-aconitate + H2O | cytoplasm | 4.2.1.3 | YALI0D09361g or YALI0E14949g | 15975908
cis-aconitate(3-) to isocitrate | cis-aconitate + H2O ⇌ isocitrate | cytoplasm | 4.2.1.3 | YALI0D09361g or YALI0E14949g | 15975908
homocitrate synthase | 2-oxoglutarate + acetyl-CoA + H2O → CoA + H+ + homocitrate | nucleus | 2.3.3.14 | YALI0F31075g | -
isocitrate dehydrogenase (NADP+), peroxisomal | isocitrate + NADP(+) → 2-oxoglutarate + CO2 + NADPH | peroxisome | 1.1.1.42 | YALI0F04095g | 9175438
aspartate transaminase | 2-oxoglutarate + L-aspartate ⇌ L-glutamate + oxaloacetate | peroxisome | 2.6.1.1 | YALI0B02178g or YALI0F29337g | 9288922
tyrosine transaminase | 3-(4-hydroxyphenyl)pyruvate + L-glutamate → 2-oxoglutarate + L-tyrosine | peroxisome | 2.6.1.1 | YALI0B02178g or YALI0F29337g | -
L-erythro-4-hydroxyglutamate:2-oxoglutarate aminotransferase | 2-oxoglutarate + erythro-4-hydroxy-L-glutamic acid → 4-hydroxy-2-oxoglutarate + L-glutamate | peroxisome | 2.6.1.1 | YALI0B02178g or YALI0F29337g | -
citrate synthase, peroxisomal | acetyl-CoA + H2O + oxaloacetate → CoA + H+ + citrate | peroxisome | 2.3.3.16 | YALI0E00638g or YALI0E02684g | 10587442

Genes: YALI0C00253g, YALI0C09636g, YALI0E08360g, YALI0E20977g, YALI0E28787g, YALI0B01364g, YALI0B07447g, YALI0E02728g, YALI0E00638g, YALI0E02684g, YALI0F19910g, YALI0D01265g, YALI0C00407g, YALI0D03135g, YALI0B17666g, YALI0D22847g, YALI0D11704g, YALI0B02178g, YALI0F29337g, YALI0D13596g, YALI0D09361g, YALI0E14949g, YALI0C23408g, YALI0F31075g, YALI0D10593g, YALI0D06303g, YALI0E05137g, YALI0F04095g, YALI0D06325g, YALI0E13057g

Subsystem: 2-Oxocarboxylic acid metabolism